Methane metabolism in Bacillus cereus BDRD ST196
Subsystem of AGORA2 Bacillus cereus BDRD ST196, a genome-scale metabolic model of Bacillus cereus BDRD ST196, version 2.01. It holds 3 reactions and 2 genes.

1. alpha,beta-Dihydroxyethyl-TPP:formaldehyde glycolaldehydetransferase
   alpha,beta-Dihydroxyethyl-ThDP + formaldehyde <-> glycerone + proton + Thiamine diphosphate  (cytosol)
   Genes: WP_002143098.1

2. D-Xylulose-5-phosphate:formaldehyde glycolaldehydetransferase
   formaldehyde + D-xylulose 5-phosphate(2-) <-> glycerone + Glyceraldehyde 3-phosphate  (cytosol)
   Genes: WP_002143098.1

3. 5,10-Methylenetetrahydromethanopterin: NADP+ Oxidoreductase
   5,10-Methylenetetrahydromethanopterin + Nicotinamide adenine dinucleotide phosphate <-> 5,10-Methenyl-5,6,7,8-tetrahydromethanopterin + Nicotinamide adenine dinucleotide phosphate - reduced  (cytosol)
   Genes: WP_002029484.1

Genes: WP_002143098.1, WP_002029484.1